Cell wall biosynthesis in Escherichia coli DEC7B
Subsystem of AGORA2 Escherichia coli DEC7B, a genome-scale metabolic model of Escherichia coli DEC7B, version 2.01. It holds 39 reactions and 37 genes.

reaction | equation | compartment | EC | gene rule | PMID
CDPEAS: R07384 | CMP + 2 H+ + Plasmenylethanolamine ⇌ 1-Alkenyl-2-acylglycerol + CDP-ethanolamine(1-) | cytosol | - | WP_000964131.1 or ECDEC7B_RS23210 | -
ETHAAL: Ethanolamine ammonia-lyase | Ethanolamine → Acetaldehyde + Ammonium | cytosol | 4.3.1.7 | (ECDEC7B_RS11505 or WP_000769961.1) or (WP_000372316.1 or ECDEC7B_RS11510) or (WP_000423742.1 or ECDEC7B_RS17800) | -
ETHAP: Ethanolamine phosphorylase | Ethanolamine + phosphate → (2-Aminoethyl)phosphonate + Hydrogen peroxide | cytosol | 4.99.1.- | ECDEC7B_RS07105 | -
G1PACT: glucosamine-1-phosphate N-acetyltransferase | Acetyl-CoA + D-Glucosamine 1-phosphate → N-Acetyl-D-glucosamine 1-phosphate + CoA + H+ | cytosol | 2.3.1.157 | 868166.3.3961_5_4.peg | -
GLNSP1: glutamine synthetase (uaaAgld) | ATP + Ammonium + Undecaprenyl-diphospho-N-acetylmuramoyl-(N-acetylglucosamine)-L-alanyl-D-glutamyl-L-lysyl-D-alanyl-D-alanine → ADP + H+ + phosphate + Undecaprenyl-diphospho-N-acetylmuramoyl-(N-acetylglucosamine)-L-alanyl-D-glutaminyl-L-lysyl-D-alanyl-D-alanine | cytosol | 6.3.1.2 | ECDEC7B_RS04615 | -
HBCD: 3-hydroxybutyryl-CoA dehydrogenase | 3-hydroxyadipyl-CoA + NAD+ → 2 H+ + NADH + 3-Oxoadipyl-CoA | cytosol | 1.1.1.157 | - | -
HDG3PACT: Hexadecanoyl(palmitoyl)-glycerol-3-phosphate O-acyltransferase | Glycerol 3-phosphate + fa6coa,Iso-C16:0 CoA Isohexadecanoyl-CoA ⇌ 1-hexadecanoyl-sn-glycerol 3-phosphate + CoA | cytosol | - | (ECDEC7B_RS03695 or WP_001272796.1) or (ECDEC7B_RS18010 and ECDEC7B_RS08635) | -
PGAMT: phosphoglucosamine mutase | D-Glucosamine 1-phosphate ⇌ D-Glucosamine 6-phosphate | cytosol | 5.4.2.10 | 868166.3.3369_3.peg | -
SGAT: Stearoyl-glycerol-3-phosphate O-acyltransferase | Glycerol 3-phosphate + Stearoyl-CoA (n-C18:0CoA) → 1-octadecanoyl-sn-glycerol 3-phosphate + CoA | cytosol | - | (WP_001272796.1 or ECDEC7B_RS03695) or (ECDEC7B_RS18010 and ECDEC7B_RS08635) | -
TDG3PACT: Tetradecanoyl-CoA(myristoyl)-glycerol-3-phosphate O-acyltransferase | Glycerol 3-phosphate + Tetradecanoyl-CoA (n-C14:0CoA) ⇌ 1-tetradecanoyl-sn-glycerol 3-phosphate + CoA | cytosol | - | (ECDEC7B_RS03695 or WP_001272796.1) or (ECDEC7B_RS18010 and ECDEC7B_RS08635) | -
TDPAGTA: dTDP-4-amino-4,6-dideoxy-D-glucose transaminase | dTDP-4-dehydro-6-deoxy-alpha-D-glucose(2-) + L-glutamate → 2-Oxoglutarate + dTDP-4-amino-4,6-dideoxy-D-galactose | cytosol | 2.6.1.59 | ECDEC7B_RS05020 | -
TDPADGAT: dTDP-4-amino-4,6-dideoxy-D-glucose acetyltransferase | Acetyl-CoA + dTDP-4-amino-4,6-dideoxy-D-galactose → CoA + dTDP-4-acetamido-4,6-dideoxy-D-galactose + H+ | cytosol | 2.3.1.210 | ECDEC7B_RS05025 | -
TDPDRE: DTDP-4-Dehydrorhamnose 3, 5-Epimerase | dTDP-4-dehydro-6-deoxy-alpha-D-glucose(2-) → dTDP-4-dehydro-6-deoxy-L-mannose(2-) | cytosol | 5.1.3.13 | - | -
TECA5S140: myristoyl-lipoteichoic acid synthesis (n=24), linked, N-acetylglucosamine substituted | Myristoyllipoteichoic acid (n=24), linked, unsubstituted + 24 UDP-N-acetyl-alpha-D-glucosamine(2-) ⇌ 24 H+ + Myristoyllipoteichoic acid (n=24), linked, N-acetyl-D-glucosamine + 24 UDP | cytosol | 2.7.8.- | ECDEC7B_RS05055 | -
TECA5S160: palmitoyl-lipoteichoic acid synthesis (n=24), linked, N-acetylglucosamine substituted | Palmitoyllipoteichoic acid (n=24), linked, unsubstituted + 24 UDP-N-acetyl-alpha-D-glucosamine(2-) ⇌ 24 H+ + Palmitoyllipoteichoic acid (n=24), linked, N-acetyl-D-glucosamine + 24 UDP | cytosol | 2.7.8.- | ECDEC7B_RS05055 | -
TECA5S180: stearoyl-lipoteichoic acid synthesis (n=24), linked, N-acetylglucosamine substituted | Stearoyllipoteichoic acid (n=24), linked, unsubstituted + 24 UDP-N-acetyl-alpha-D-glucosamine(2-) ⇌ 24 H+ + Stearoyllipoteichoic acid (n=24), linked, N-acetyl-D-glucosamine + 24 UDP | cytosol | 2.7.8.- | ECDEC7B_RS05055 | -
TECA5SAI15: anteisopentadecanoyl-lipoteichoic acid synthesis (n=24), linked, N-acetylglucosamine substituted | Anteisopentadecanoyllipoteichoic acid (n=24), linked, unsubstituted + 24 UDP-N-acetyl-alpha-D-glucosamine(2-) ⇌ Anteisopentadecanoyllipoteichoic acid (n=24), linked, N-acetyl-D-glucosamine + 24 H+ + 24 UDP | cytosol | 2.7.8.- | ECDEC7B_RS05055 | -
TECA5SAI17: anteisoheptadecanoyl-lipoteichoic acid synthesis (n=24), linked, N-acetylglucosamine substituted | Anteisoheptadecanoyllipoteichoic acid (n=24), linked, unsubstituted + 24 UDP-N-acetyl-alpha-D-glucosamine(2-) ⇌ Anteisoheptadecanoyllipoteichoic acid (n=24), linked, N-acetyl-D-glucosamine + 24 H+ + 24 UDP | cytosol | 2.7.8.- | ECDEC7B_RS05055 | -
TECA5SI14: isotetradecanoyl-lipoteichoic acid synthesis (n=24), linked, N-acetylglucosamine substituted | Isotetradecanoyllipoteichoic acid (n=24), linked, unsubstituted + 24 UDP-N-acetyl-alpha-D-glucosamine(2-) ⇌ 24 H+ + Isotetradecanoyllipoteichoic acid (n=24), linked, N-acetyl-D-glucosamine + 24 UDP | cytosol | 2.7.8.- | ECDEC7B_RS05055 | -
TECA5SI15: isopentadecanoyl-lipoteichoic acid synthesis (n=24), linked, N-acetylglucosamine substituted | Isopentadecanoyllipoteichoic acid (n=24), linked, unsubstituted + 24 UDP-N-acetyl-alpha-D-glucosamine(2-) ⇌ 24 H+ + Isopentadecanoyllipoteichoic acid (n=24), linked, N-acetyl-D-glucosamine + 24 UDP | cytosol | 2.7.8.- | ECDEC7B_RS05055 | -
TECA5SI16: isohexadecanoyl-lipoteichoic acid synthesis (n=24), linked, N-acetylglucosamine substituted | Isohexadecanoyllipoteichoic acid (n=24), linked, unsubstituted + 24 UDP-N-acetyl-alpha-D-glucosamine(2-) ⇌ 24 H+ + Isohexadecanoyllipoteichoic acid (n=24), linked, N-acetyl-D-glucosamine + 24 UDP | cytosol | 2.7.8.- | ECDEC7B_RS05055 | -
TECA5SI17: isoheptadecanoyl-lipoteichoic acid synthesis (n=24), linked, N-acetylglucosamine substituted | Isoheptadecanoyllipoteichoic acid (n=24), linked, unsubstituted + 24 UDP-N-acetyl-alpha-D-glucosamine(2-) ⇌ 24 H+ + Isoheptadecanoyllipoteichoic acid (n=24), linked, N-acetyl-D-glucosamine + 24 UDP | cytosol | 2.7.8.- | ECDEC7B_RS05055 | -
UAPGR: UDP-N-acetylenolpyruvoylglucosamine reductase | H+ + NADPH + UDP-N-acetyl-3-O-(1-carboxyvinyl)-D-glucosamine → NADP+ + UDP-N-acetylmuramate | cytosol | 1.1.1.158 | ECDEC7B_RS04085 or WP_001016674.1 | -
UAMAS: UDP-N-acetylmuramoyl-L-alanine synthetase | L-alanine + ATP + UDP-N-acetylmuramate → ADP + H+ + phosphate + UDP-N-acetylmuramoyl-L-alanine | cytosol | 6.3.2.8 | ECDEC7B_RS23190 or (WP_000044883.1 or WP_000919231.1) | -
UAMAGS: UDP-N-acetylmuramoyl-L-alanyl-D-glutamate synthetase | ATP + D-Glutamate + UDP-N-acetylmuramoyl-L-alanine → ADP + H+ + phosphate + UDP-N-acetylmuramoyl-L-alanyl-D-glutamate | cytosol | 6.3.2.9 | ECDEC7B_RS23205 | -
AMAGLL: UDP-N-acetylmuramoyl-L-alanyl-D-glutamate:L-lysine ligase | ATP + L-lysine + UDP-N-acetylmuramoyl-L-alanyl-D-glutamate ⇌ ADP + H+ + phosphate + UDP-N-acetylmuramoyl-L-alanyl-alpha-D-glutamyl-L-lysine | cytosol | - | WP_000192742.1 or ECDEC7B_RS09390 | -
UAAGDS: UDP-N-acetylmuramoyl-L-alanyl-D-glutamyl-meso-2,6-diaminopimelate synthetase | meso-2,6-Diaminoheptanedioate + ATP + UDP-N-acetylmuramoyl-L-alanyl-D-glutamate → ADP + H+ + phosphate + UDP-N-acetylmuramoyl-L-alanyl-D-gamma-glutamyl-meso-2,6-diaminopimelate | cytosol | 6.3.2.13 | ECDEC7B_RS23220 | -
UGMDDS: UDP-N-acetylmuramoyl-L-alanyl-D-glutamyl-meso-2,6-diaminopimeloyl-D-alanyl-D-alanine synthetase | D-Alanyl-D-alanine + ATP + UDP-N-acetylmuramoyl-L-alanyl-D-gamma-glutamyl-meso-2,6-diaminopimelate → ADP + H+ + phosphate + UDP-N-acetylmuramoyl-L-alanyl-D-glutamyl-meso-2,6-diaminopimeloyl-D-alanyl-D-alanine | cytosol | 6.3.2.15 | - | -
PAPPT3: phospho-N-acetylmuramoyl-pentapeptide-transferase (meso-2,6-diaminopimelate) | Undecaprenyl phosphate + UDP-N-acetylmuramoyl-L-alanyl-D-glutamyl-meso-2,6-diaminopimeloyl-D-alanyl-D-alanine → Undecaprenyl-diphospho-N-acetylmuramoyl-L-alanyl-D-glutamyl-meso-2,6-diaminopimeloyl-D-alanyl-D-alanine + UMP | cytosol | 2.7.8.13 | WP_000964131.1 or ECDEC7B_RS23210 | -
UAGPT3: UDP-N-acetylglucosamine-N-acetylmuramyl-(pentapeptide)pyrophosphoryl-undecaprenol N-acetylglucosamine transferase | UDP-N-acetyl-alpha-D-glucosamine(2-) + Undecaprenyl-diphospho-N-acetylmuramoyl-L-alanyl-D-glutamyl-meso-2,6-diaminopimeloyl-D-alanyl-D-alanine → H+ + Undecaprenyl-diphospho-N-acetylmuramoyl-(N-acetylglucosamine)-L-ala-D-glu-meso-2,6-diaminopimeloyl-D-ala-D-ala + UDP | cytosol | 2.4.1.227 | ECDEC7B_RS23195 or WP_000016581.1 | -
GLNSP3: glutamine synthetase (uaagmda) | ATP + Ammonium + Undecaprenyl-diphospho-N-acetylmuramoyl-(N-acetylglucosamine)-L-ala-D-glu-meso-2,6-diaminopimeloyl-D-ala-D-ala → ADP + H+ + phosphate + Undecaprenyl-diphospho-N-acetylmuramoyl-(N-acetylglucosamine)-L-alanyl-D-glutaminyl-meso-2,6-diaminopimeloyl-D-alanyl-D-alanine | cytosol | 6.3.1.2 | ECDEC7B_RS04615 | -
PEPGLY: Peptidoglycan subunit synthesis | Peptidoglycan polymer (n-1 subunits) + H+ + Undecaprenyl-diphospho-N-acetylmuramoyl-(N-acetylglucosamine)-L-ala-D-glu-meso-2,6-diaminopimeloyl-D-ala-D-ala → Peptidoglycan polymer (n subunits) + CO2 + Undecaprenyl diphosphate | cytosol | - | ECDEC7B_RS22915 or ECDEC7B_RS06970 | -
UDCPDP: undecaprenyl-diphosphatase | H2O + Undecaprenyl diphosphate → H+ + phosphate + Undecaprenyl phosphate | cytosol | 3.6.1.27 | WP_001295291.1 or ECDEC7B_RS08645 or WP_020218966.1 | -
ACGAMT: UDP-N-acetylglucosamine:undecaprenylphosphate N-acetylglucosamine -1-phosphate transferase | UDP-N-acetyl-alpha-D-glucosamine(2-) + Undecaprenyl phosphate → UMP + Undecaprenyl diphospho N-acetyl-glucosamine | cytosol | 2.7.8.33 | ECDEC7B_RS05055 | -
PAPPT2: phospho-N-acetylmuramoyl-pentapeptide-transferase (gamma-glutamate) | UDP-N-acetylmuramoyl-L-alanyl-gamma-D-glutamyl-L-lysyl-D-alanyl-D-alanine + Undecaprenyl phosphate → Undecaprenyl-diphospho-N-acetylmuramoyl-L-alanyl-gamma-D-glutamyl-L-lysyl-D-alanyl-D-alanine + UMP | cytosol | 2.7.8.13 | ECDEC7B_RS23210 or WP_000964131.1 | -
UAGPT2: UDP-N-acetylglucosamine-N-acetylmuramyl-(pentapeptide)pyrophosphoryl-undecaprenol N-acetylglucosamine transferase | Undecaprenyl-diphospho-N-acetylmuramoyl-L-alanyl-gamma-D-glutamyl-L-lysyl-D-alanyl-D-alanine + UDP-N-acetyl-alpha-D-glucosamine(2-) → H+ + Undecaprenyl-diphospho-N-acetylmuramoyl-(N-acetylglucosamine)-L-alanyl-gamma-D-glutamyl-L-lysyl-D-alanyl-D-alanine + UDP | cytosol | 2.4.1.227 | WP_000016581.1 or ECDEC7B_RS23195 | -
GLNSP2: glutamine synthetase (uaaGgla) | ATP + Ammonium + Undecaprenyl-diphospho-N-acetylmuramoyl-(N-acetylglucosamine)-L-alanyl-gamma-D-glutamyl-L-lysyl-D-alanyl-D-alanine → ADP + H+ + phosphate + Undecaprenyl-diphospho-N-acetylmuramoyl-(N-acetylglucosamine)-L-alanyl-D-isoglutaminyl-L-lysyl-D-alanyl-D-alanine | cytosol | 6.3.1.2 | ECDEC7B_RS04615 | -
UDCPDPS: Undecaprenyl diphosphate synthase | Farnesyl diphosphate + 8 Isopentenyl diphosphate → 8 Diphosphate + Undecaprenyl diphosphate | cytosol | 2.5.1.31 | ECDEC7B_RS22795 | -
URFGTT | 2-Octaprenyl-6-methoxy-1,4-benzoquinone + S-Adenosyl-L-methionine → 2-Octaprenyl-3-methyl-6-methoxy-1,4-benzoquinone + S-Adenosyl-L-homocysteine + H+ | cytosol | 2.1.1.- | 868166.3.4056_13.peg | -

Genes: ECDEC7B_RS05055, WP_000192742.1, ECDEC7B_RS09390, WP_000964131.1, ECDEC7B_RS23210, ECDEC7B_RS11505, WP_000769961.1, WP_000372316.1, ECDEC7B_RS11510, WP_000423742.1, ECDEC7B_RS17800, ECDEC7B_RS07105, 868166.3.3961_5_4.peg, ECDEC7B_RS04615, ECDEC7B_RS03695, WP_001272796.1, ECDEC7B_RS18010, ECDEC7B_RS08635, ECDEC7B_RS22915, ECDEC7B_RS06970, 868166.3.3369_3.peg, ECDEC7B_RS05025, ECDEC7B_RS05020, ECDEC7B_RS23220, WP_000016581.1, ECDEC7B_RS23195, ECDEC7B_RS23205, ECDEC7B_RS23190, WP_000044883.1, WP_000919231.1, ECDEC7B_RS04085, WP_001016674.1, WP_001295291.1, ECDEC7B_RS08645, WP_020218966.1, ECDEC7B_RS22795, 868166.3.4056_13.peg